A KEGG organism pathway
Organism: Alteromonas sp. B31-7 (Prokaryotes > Bacteria > other Gammaproteobacteria > Alteromonas)
Genes are placed on KEGG's reference pathway by orthology. The organism may not use every step.
Only part of this genome's gene assignments is listed here.

## Reaction sequence 1 (genes listed for only part of it)
1) GTP => 2,5-Diamino-6-(5-phospho-D-ribosylamino)pyrimidin-4(3H)-one. GTP + 4 H2O <=> Formate + 2,5-Diamino-6-(5-phospho-D-ribosylamino)pyrimidin-4(3H)-one + 2 Orthophosphate (R00425, EC 3.5.4.25). Catalysed by GTP cyclohydrolase II: ribA (IUA53_00970); 3,4-dihydroxy 2-butanone 4-phosphate synthase / GTP cyclohydrolase II: IUA53_06640.
2) 2,5-Diamino-6-(5-phospho-D-ribosylamino)pyrimidin-4(3H)-one => 5-Amino-6-(5'-phosphoribosylamino)uracil. 2,5-Diamino-6-(5-phospho-D-ribosylamino)pyrimidin-4(3H)-one + H2O <=> 5-Amino-6-(5'-phosphoribosylamino)uracil + Ammonia (R03459, EC 3.5.4.26). Catalysed by diaminohydroxyphosphoribosylaminopyrimidine deaminase / 5-amino-6-(5-phosphoribosylamino)uracil reductase: ribD (IUA53_06630).
3) 5-Amino-6-(5'-phosphoribosylamino)uracil => 5-Amino-6-(5'-phospho-D-ribitylamino)uracil. 5-Amino-6-(5'-phospho-D-ribitylamino)uracil + NADP+ <=> 5-Amino-6-(5'-phosphoribosylamino)uracil + NADPH + H+ (R03458, EC 1.1.1.193). Catalysed by diaminohydroxyphosphoribosylaminopyrimidine deaminase / 5-amino-6-(5-phosphoribosylamino)uracil reductase: ribD.
4) 5-Amino-6-(5'-phospho-D-ribitylamino)uracil => 5-Amino-6-(1-D-ribitylamino)uracil. Reaction R07280.
5) New starting compound: D-Ribulose 5-phosphate => L-3,4-Dihydroxybutan-2-one 4-phosphate. D-Ribulose 5-phosphate <=> L-3,4-Dihydroxybutan-2-one 4-phosphate + Formate (R07281, EC 4.1.99.12). Catalysed by 3,4-dihydroxy 2-butanone 4-phosphate synthase / GTP cyclohydrolase II: IUA53_06640.
6) 5-Amino-6-(1-D-ribitylamino)uracil + L-3,4-Dihydroxybutan-2-one 4-phosphate => 6,7-Dimethyl-8-(D-ribityl)lumazine. 5-Amino-6-(1-D-ribitylamino)uracil + L-3,4-Dihydroxybutan-2-one 4-phosphate <=> 6,7-Dimethyl-8-(D-ribityl)lumazine + 2 H2O + Orthophosphate (R04457, EC 2.5.1.78). Catalysed by 6,7-dimethyl-8-ribityllumazine synthase: ribE (IUA53_06645).
7) 6,7-Dimethyl-8-(D-ribityl)lumazine => Riboflavin. Reaction R00066.
8) Riboflavin => FMN. Reaction R00549.
9) FMN => FAD. Reaction R00161.

## Further reactions
* Riboflavin => Reduced riboflavin. Reduced riboflavin + NADP+ <=> Riboflavin + NADPH + H+ (R05707, EC 1.5.1.41). Catalysed by NAD(P)H-flavin reductase: fre (IUA53_02440).
* FMN => Reduced FMN. Reduced FMN + NAD+ <=> FMN + NADH + H+ (R05705, EC 1.5.1.41). Catalysed by NAD(P)H-flavin reductase: fre.
* Riboflavin => Reduced riboflavin. Reduced riboflavin + NAD+ <=> Riboflavin + NADH + H+ (R09750, EC 1.5.1.41). Catalysed by NAD(P)H-flavin reductase: fre.
* Dimethylallyl diphosphate => Dimethylallyl phosphate. Dimethylallyl diphosphate + H2O <=> Dimethylallyl phosphate + Orthophosphate (R12896, EC 3.6.1.-). Catalysed by ADP-ribose diphosphatase: nudF (IUA53_17005).

This pathway is Riboflavin metabolism - Alteromonas sp. B31-7.
KEGG pathway altb00740
Class: Metabolism > Metabolism of cofactors and vitamins

## Modules complete in this genome
* Riboflavin biosynthesis, plants and bacteria, GTP => riboflavin/FMN/FAD (M00125)
